A KEGG organism pathway
Organism: Bacillus anthracis A16R (Prokaryotes > Bacteria > Bacilli > Bacillus)
The steps and any description are KEGG's general ones. This genome's genes are matched to them by orthology.

Reactions
  5-Oxoproline => L-Glutamate. ATP + 5-Oxoproline + 2 H2O <=> ADP + Orthophosphate + L-Glutamate (R00251, EC 3.5.2.9). Catalysed by 5-oxoprolinase (ATP-hydrolysing) subunit A: A16R_31650.
  Glutathione => Glutathione disulfide. Hydrogen peroxide + 2 Glutathione <=> Glutathione disulfide + 2 H2O (R00274, EC 1.11.1.9). Catalysed by glutathione peroxidase: A16R_21820.
  Cys-Gly => Glycine + L-Cysteine. Cys-Gly + H2O <=> L-Cysteine + Glycine (R00899, EC 3.4.11.1, 3.4.13.-). Catalysed by leucyl aminopeptidase: A16R_52380; dipeptidase D: A16R_25550.
  R-S-Cysteinylglycine => S-Substituted L-cysteine + Glycine. R-S-Cysteinylglycine + H2O <=> S-Substituted L-cysteine + Glycine (R04951, EC 3.4.11.1, 3.4.13.-). Catalysed by leucyl aminopeptidase: A16R_52380; dipeptidase D: A16R_25550.
  NADP+ => NADPH. Isocitrate + NADP+ <=> 2-Oxoglutarate + CO2 + NADPH + H+ (R00267, EC 1.1.1.42). Catalysed by isocitrate dehydrogenase: A16R_48950.
  NADP+ => NADPH. 6-Phospho-D-gluconate + NADP+ <=> D-Ribulose 5-phosphate + CO2 + NADPH + H+ (R01528, EC 1.1.1.44). Catalysed by 6-phosphogluconate dehydrogenase: A16R_01870, A16R_34870.
  NADP+ => NADPH. beta-D-Glucose 6-phosphate + NADP+ <=> D-Glucono-1,5-lactone 6-phosphate + NADPH + H+ (R02736, EC 1.1.1.363, 1.1.1.49). Catalysed by glucose-6-phosphate 1-dehydrogenase: A16R_34890.
  Putrescine => Spermidine. S-Adenosylmethioninamine + Putrescine <=> 5'-Methylthioadenosine + Spermidine (R01920, EC 2.5.1.16). Catalysed by spermidine synthase: A16R_56970, speE (A16R_55210).
  Cadaverine => Aminopropylcadaverine. S-Adenosylmethioninamine + Cadaverine <=> 5'-Methylthioadenosine + Aminopropylcadaverine (R08359, EC 2.5.1.16). Catalysed by spermidine synthase: A16R_56970, speE.

Name of this pathway: Glutathione metabolism - Bacillus anthracis A16R
KEGG pathway banr00480
Class: Metabolism > Metabolism of other amino acids
